Bacterial secretion system - Bacillus sp. HBCD-sjtu
KEGG pathway bahb03070
Organism: Bacillus sp. HBCD-sjtu (Prokaryotes > Bacteria > Bacilli > Bacillus)
The steps and any description are KEGG's general ones. This genome's genes are matched to them by orthology.
Only part of this genome's gene assignments is listed here.
Class: Environmental Information Processing > Membrane transport

[Genes]
- tatA (CU648_25925): sec-independent protein translocase protein TatA [K03116]
- tatC (CU648_25930): sec-independent protein translocase protein TatC [K03118]
- yajC (CU648_08600): preprotein translocase subunit YajC [K03210]
